iEcSMS35_1347 (pascalaldo/bigg_models_data): Cofactor and Prosthetic Group Biosynthesis (part 2 of 2)
Organism: an organism or community that the file does not name
228 reactions and 179 genes.
The model file names no subsystems; reactions are grouped by the subsystem or pathway that their identifiers have in BiGG, VMH, KEGG or MetaCyc, so a group may be only a fragment of its pathway.

- Coproporphyrinogen III + 2 H+ + O2 → 2 CO2 + 2 H2O + Protoporphyrinogen IX in the cytosol. coproporphyrinogen oxidase (O2 required) (EC 1.3.3.3), encoded by EcSMS35_2591.
- 1.5 O2 + Protoporphyrinogen IX → 3 H2O + Protoporphyrin in the cytosol. protoporphyrinogen oxidase (aerobic) (EC 1.3.3.4), encoded by EcSMS35_4231.
- 3 Fumarate + Protoporphyrinogen IX → Protoporphyrin + 3 Succinate in the cytosol. protoporphyrinogen oxidase (anaerobic) (EC 1.3.3.4), encoded by EcSMS35_4231.
- 2 S-Adenosyl-L-methionine + Coproporphyrinogen III → 2 CO2 + 2 5'-Deoxyadenosine + 2 L-Methionine + Protoporphyrinogen IX in the cytosol. Oxygen Independent coproporphyrinogen-III oxidase (EC 1.3.98.3, 1.3.99.22), encoded by EcSMS35_4251.
- L-Glutamate + 2-Oxo-3-hydroxy-4-phosphobutanoate ⇌ 2-Oxoglutarate + O-Phospho-4-hydroxy-L-threonine in the cytosol. O-Phospho-4-hydroxy-L-threonine:2-oxoglutarate aminotransferase (EC 2.6.1.52), encoded by EcSMS35_2214.
- 2-Oxoglutarate + H+ + Isochorismate → 2-succinyl-5-enolpyruvyl-6-hydroxy-3-cyclohexene-1-carboxylate + CO2 in the cytosol. 2-succinyl-5-enolpyruvyl-6-hydroxy-3-cyclohexene-1-carboxylate synthase (EC 2.2.1.9), encoded by EcSMS35_2419.
- 2-succinyl-5-enolpyruvyl-6-hydroxy-3-cyclohexene-1-carboxylate → 2-Succinyl-6-hydroxy-2,4-cyclohexadiene-1-carboxylate + Pyruvate in the cytosol. 2-succinyl-6-hydroxy-2,4-cyclohexadiene 1-carboxylate synthase (EC 4.2.99.20), encoded by EcSMS35_2418.
- 2-Succinyl-6-hydroxy-2,4-cyclohexadiene-1-carboxylate → H2O + o-Succinylbenzoate in the cytosol. O-succinylbenzoate-CoA synthase (EC 4.2.1.113), encoded by EcSMS35_2416.
- ATP + CoA + o-Succinylbenzoate → AMP + Diphosphate + O-Succinylbenzoyl-CoA in the cytosol. o-succinylbenzoate-CoA ligase (EC 6.2.1.26), encoded by EcSMS35_2415.
- H+ + O-Succinylbenzoyl-CoA → 1,4-dihydroxy-2-napthoyl-CoA + H2O in the cytosol. 1,4-dihydroxy-2-napthoyl-CoA synthase, encoded by EcSMS35_2417.
- 1,4-dihydroxy-2-napthoyl-CoA + H2O → CoA + 1,4-Dihydroxy-2-naphthoate + H+ in the cytosol. 1,4-dihydroxy-2-napthoyl-CoA thioesterase, encoded by EcSMS35_0759.
- O-Succinylbenzoyl-CoA → CoA + 1,4-Dihydroxy-2-naphthoate in the cytosol. naphthoate synthase (EC 4.1.3.36), encoded by EcSMS35_2417.
- H2O + O-Phospho-4-hydroxy-L-threonine → 4-Hydroxy-L-threonine + Phosphate in the cytosol. 4-Hydroxy-L-threonine synthase (EC 4.2.3, 4.2.3.1), encoded by EcSMS35_0003.
- 4-Hydroxy-L-threonine + ATP → ADP + H+ + O-Phospho-4-hydroxy-L-threonine in the cytosol. 4-Hydroxy-L-threonine kinase (EC 2.7.1), encoded by EcSMS35_0002.
- 5-amino-1-(5-phospho-D-ribosyl)imidazole + H2O + NAD+ → 4-Amino-2-methyl-5-phosphomethylpyrimidine + 2 Formate + 3 H+ + NADH in the cytosol. 4-amino-2-methyl-5-phosphomethylpyrimidine synthetase, encoded by EcSMS35_4442.
- 4-Amino-2-methyl-5-phosphomethylpyrimidine + ATP → 2-Methyl-4-amino-5-hydroxymethylpyrimidine diphosphate + ADP in the cytosol. phosphomethylpyrimidine kinase (EC 2.7.4.7), encoded by EcSMS35_0961.
- 2-Methyl-4-amino-5-hydroxymethylpyrimidine diphosphate + H2O → 4-Amino-2-methyl-5-phosphomethylpyrimidine + H+ + Phosphate in the cytosol. 2-Methyl-4-amino-5-hydroxymethylpyrimidine diphosphatase, encoded by EcSMS35_0489 or EcSMS35_1991.
- L-Aspartate + H+ → beta-Alanine + CO2 in the cytosol. aspartate 1-decarboxylase (EC 4.1.1.11, 4.1.1.15), encoded by EcSMS35_0141.
- beta-Alanine + ATP + (R)-Pantoate → AMP + H+ + (R)-Pantothenate + Diphosphate in the cytosol. pantothenate synthase (EC 6.3.2.1), encoded by EcSMS35_0144.
- ATP + (R)-Pantothenate → D-4'-Phosphopantothenate + ADP + H+ in the cytosol. pantothenate kinase (EC 2.7.1.33), encoded by EcSMS35_4422.
- D-4'-Phosphopantothenate + CTP + L-Cysteine → N-((R)-4-Phosphopantothenoyl)-L-cysteine + CMP + H+ + Diphosphate in the cytosol. phosphopantothenate-cysteine ligase (EC 6.3.2.5), encoded by EcSMS35_3974.
- N-((R)-4-Phosphopantothenoyl)-L-cysteine + H+ → CO2 + Pantetheine 4'-phosphate in the cytosol. phosphopantothenoylcysteine decarboxylase (EC 4.1.1.36), encoded by EcSMS35_3974.
- ATP + H+ + Pantetheine 4'-phosphate → Dephospho-CoA + Diphosphate in the cytosol. pantetheine-phosphate adenylyltransferase (EC 2.7.7.3), encoded by EcSMS35_3969.
- ATP + Dephospho-CoA → ADP + CoA + H+ in the cytosol. dephospho-CoA kinase (EC 2.7.1.24), encoded by EcSMS35_0107.
- ATP + Dephospho-CoA → 2'-(5''-triphosphoribosyl)-3'-dephospho-CoA + Adenine in the cytosol. triphosphoribosyl-dephospho-CoA synthase (EC 2.4.2.52), encoded by EcSMS35_0632.
- L-Aspartate + Ubiquinone-8 → H+ + Iminoaspartate + Ubiquinol-8 in the cytosol. L-aspartate oxidase, encoded by EcSMS35_2728.
- Dihydroxyacetone phosphate + Iminoaspartate → 2 H2O + Phosphate + Quinolinate in the cytosol. quinolinate synthase (EC 2.5.1.72), encoded by EcSMS35_0773.
- 2 H+ + 5-Phospho-alpha-D-ribose 1-diphosphate + Quinolinate → CO2 + Nicotinate D-ribonucleotide + Diphosphate in the cytosol. nicotinate-nucleotide diphosphorylase (carboxylating) (EC 2.4.2.19), encoded by EcSMS35_0112.
- 5,6-Dimethylbenzimidazole + Nicotinate D-ribonucleotide → N1-(5-Phospho-alpha-D-ribosyl)-5,6-dimethylbenzimidazole + H+ + Nicotinate in the cytosol. Nicotinate-nucleotide dimethylbenzimidazole phosphoribosyltransferase (EC 2.4.2.21), encoded by EcSMS35_1133.
- N1-(5-Phospho-alpha-D-ribosyl)-5,6-dimethylbenzimidazole + H2O → Phosphate + N1-(alpha-D-ribosyl)-5,6-dimethylbenzimidazole in the cytosol. alpha-ribazole 5-phosphate phosphatase (EC 3.1.3.73), encoded by EcSMS35_0658.
- Adenosine-GDP-cobinamide + N1-(alpha-D-ribosyl)-5,6-dimethylbenzimidazole → Adenosylcobalamin + GMP + H+ in the cytosol. Adenosylcobalamin 5'-phosphate synthase (EC 2.7.8.26), encoded by EcSMS35_1132.
- ATP + Cob(I)alamin + H+ ⇌ Adenosylcobalamin + Inorganic triphosphate in the cytosol. cob(I)alamin adenosyltransferase (EC 2.5.1.17), encoded by EcSMS35_1861.
- ATP + Cobinamide + H+ ⇌ Adenosyl cobinamide + Inorganic triphosphate in the cytosol. Cobinamide adenyltransferase (EC 2.5.1.17), encoded by EcSMS35_1861.
- Adenosyl cobinamide + ATP → Adenosyl cobinamide phosphate + ADP + H+ in the cytosol. Adenosyl cobinamide kinase (EC 2.7.1.156), encoded by EcSMS35_1131.
- Adenosyl cobinamide phosphate + GTP + H+ → Adenosine-GDP-cobinamide + Diphosphate in the cytosol. Adenosyl cobinamide phosphate guanyltransferase (EC 2.7.7.62), encoded by EcSMS35_1131.
- N1-(5-Phospho-alpha-D-ribosyl)-5,6-dimethylbenzimidazole + Adenosine-GDP-cobinamide → Adenosylcobalamin-phosphate + GMP + H+ in the cytosol. Adenosylcobalamin phosphate synthase, encoded by EcSMS35_1132.
- Adenosylcobalamin-phosphate [cytosol] + H2O [periplasm] → Adenosylcobalamin [cytosol] + Phosphate [periplasm]. Adenosylcobalamin phosphate phosphatase, encoded by EcSMS35_0658.
- ATP + H2O + Nicotinate + 5-Phospho-alpha-D-ribose 1-diphosphate → ADP + Nicotinate D-ribonucleotide + Phosphate + Diphosphate in the cytosol. nicotinic acid mononucleotide pyrophosphorylase (EC 6.3.4.21), encoded by EcSMS35_2189.
- L-Aspartate + Fumarate → H+ + Iminoaspartate + Succinate in the cytosol. L-aspartate oxidase (EC 1.5.99), encoded by EcSMS35_2728.
- L-Aspartate + O2 → Hydrogen peroxide + H+ + Iminoaspartate in the cytosol. L-aspartate oxidase (EC 1.4.3.16), encoded by EcSMS35_2728.
- chorismate → 4-Hydroxybenzoate + Pyruvate in the cytosol. Chorismate pyruvate lyase (EC 4.1.3.40), encoded by EcSMS35_4501.
- GTP + H2O → cyclic pyranopterin monophosphate + Diphosphate in the cytosol. cyclic pyranopterin monophosphate synthase (EC 4.1.99.18), encoded by EcSMS35_0804 and EcSMS35_0806.
- D-Ribulose 5-phosphate → 3,4-dihydroxy-2-butanone 4-phosphate + Formate + H+ in the cytosol. 3,4-Dihydroxy-2-butanone-4-phosphate synthase (EC 4.1.99.12), encoded by EcSMS35_3339.
- 4-(1-D-Ribitylamino)-5-aminouracil + 3,4-dihydroxy-2-butanone 4-phosphate → 6,7-Dimethyl-8-(1-D-ribityl)lumazine + 2 H2O + Phosphate in the cytosol. riboflavin synthase (EC 2.5.1.78, 2.5.1.9), encoded by EcSMS35_1535.
- 2 6,7-Dimethyl-8-(1-D-ribityl)lumazine → 4-(1-D-Ribitylamino)-5-aminouracil + Riboflavin in the cytosol. riboflavin synthase (EC 2.5.1.9), encoded by EcSMS35_0451.
- H+ + NADPH + Riboflavin → NADP+ + Reduced riboflavin in the cytosol. flavin reductase (EC 1.5.1.30, 1.5.1.41), encoded by EcSMS35_4225 or (EcSMS35_2891 and EcSMS35_2892).
- H+ + NADH + Riboflavin → NAD+ + Reduced riboflavin in the cytosol. flavin reductase (NAD) (EC 1.5.1.36, 1.5.1.41), encoded by EcSMS35_4225.
- ATP + Riboflavin → ADP + FMN + H+ in the cytosol. riboflavin kinase (EC 2.7.1.26), encoded by EcSMS35_0023.
- ATP + FMN + H+ → FAD + Diphosphate in the cytosol. FMN adenylyltransferase (EC 2.7.7.2), encoded by EcSMS35_0023.
- FMN + H+ + NADH → Reduced FMN + NAD+ in the cytosol. FMN reductase (EC 1.5.1.-, 1.5.1.36, 1.5.1.39), encoded by EcSMS35_2182 or EcSMS35_4225.
- FMN + H+ + NADPH → Reduced FMN + NADP+ in the cytosol. FMN reductase (EC 1.5.1.-, 1.5.1.38, 1.5.1.39), encoded by EcSMS35_4225 or EcSMS35_2182 or (EcSMS35_2891 and EcSMS35_2892).
- 2,3-dihydroxybenzoylserine + H2O → 2,3-Dihydroxybenzoate + L-Serine in the cytosol. 2,3-dihydroxybenzoylserine hydrolase, no gene assigned.
- 2,3-Dihydro-2,3-dihydroxybenzoate + NAD+ ⇌ 2,3-Dihydroxybenzoate + H+ + NADH in the cytosol. 2,3-dihydro-2,3-dihydroxybenzoate dehydrogenase (EC 1.3.1.28), encoded by EcSMS35_0616.
- 2,3-Dihydroxybenzoate + ATP + H+ → (2,3-Dihydroxybenzoyl)adenylate + Diphosphate in the cytosol. 2,3-dihydroxybenzoate adenylate synthase (EC 2.7.7.58), encoded by EcSMS35_0614.
- 3 (2,3-Dihydroxybenzoyl)adenylate + 3 L-seryl-AMP → 6 AMP + Enterochelin + 9 H+ in the cytosol. enterochelin synthase, encoded by EcSMS35_0601.
- ATP + H+ + L-Serine ⇌ Diphosphate + L-seryl-AMP in the cytosol. (L-seryl)adenylate synthase, encoded by EcSMS35_0606.
- ATP + 1-deoxy-D-xylulose → ADP + 1-deoxy-D-xylulose 5-phosphate + H+ in the cytosol. 1-Deoxy-D-xylulose kinase (EC 2.7.1), encoded by EcSMS35_3887.
- D-Erythrose 4-phosphate + H2O + NAD+ ⇌ 4-Phospho-D-erythronate + 2 H+ + NADH in the cytosol. Erythrose 4-phosphate dehydrogenase (EC 1.2.1.72), encoded by EcSMS35_3064 or EcSMS35_1412.
- 4-Phospho-D-erythronate + NAD+ ⇌ H+ + NADH + 2-Oxo-3-hydroxy-4-phosphobutanoate in the cytosol. Erythronate 4-phosphate (4per) dehydrogenase (EC 1.1.1.290), encoded by EcSMS35_2476.
- FAD + H+ + NADH → FADH2 + NAD+ in the cytosol. FAD reductase (EC 1.5.1.36, 1.5.1.37, 1.5.1.45), encoded by EcSMS35_4225.
- FAD + H+ + NADPH → FADH2 + NADP+ in the cytosol. FAD reductase (EC 1.5.1.30, 1.5.1.45), encoded by EcSMS35_2891 and EcSMS35_2892.
- ATP + GDP → AMP + H+ + Guanosine 3',5'-bis(diphosphate) in the cytosol. GDP diphosphokinase (EC 2.7.6.5), encoded by EcSMS35_2922 or EcSMS35_3985.
- H2O + Guanosine 3',5'-bis(diphosphate) → GDP + Diphosphate in the cytosol. guanosine-3',5'-bis(diphosphate) 3'-diphosphatase (EC 3.1.7.2), encoded by EcSMS35_3985.
- Reduced glutathione + H2O → Cys-Gly + L-Glutamate in the periplasm. glutathione hydralase (periplasmic) (EC 3.4.19, 3.4.19.13), encoded by EcSMS35_3726.
- GTP + H2O → 2-Amino-4-hydroxy-6-(erythro-1,2,3-trihydroxypropyl)dihydropteridine triphosphate + Formate + H+ in the cytosol. GTP cyclohydrolase I (EC 3.5.4.16), encoded by EcSMS35_2300.
- 2-Amino-4-hydroxy-6-(erythro-1,2,3-trihydroxypropyl)dihydropteridine triphosphate + H2O → Acetaldehyde + 6-carboxy-5,6,7,8-tetrahydropterin + H+ + Inorganic triphosphate in the cytosol. 6-carboxy-5,6,7,8-tetrahydropterin synthase (EC 4.1.2.50), encoded by EcSMS35_2894.
- 6-carboxy-5,6,7,8-tetrahydropterin + H+ → 7-deaza-7-carboxyguanine + Ammonium in the cytosol. 7-deaza-7-carboxyguanine synthase (EC 4.3.99.3), no gene assigned.
- ATP + 7-deaza-7-carboxyguanine + Ammonium → ADP + H2O + H+ + Phosphate + 7-cyano-7-carbaguanine in the cytosol. 7-cyano-7-carbaguanine synthase (EC 6.3.4.20), encoded by EcSMS35_0487.
- 3 H+ + 2 NADPH + 7-cyano-7-carbaguanine → 2 NADP+ + 7-aminomethyl-7-deazaguanine in the cytosol. 7-cyano-7-deazaguanine reductase (EC 1.7.1.13), encoded by EcSMS35_2934.
- 2-Amino-4-hydroxy-6-(erythro-1,2,3-trihydroxypropyl)dihydropteridine triphosphate ⇌ dihydromonapterin-triphosphate in the cytosol. dihydroneopterin triphosphate 2'-epimerase (EC 5.1.99.), encoded by EcSMS35_2459.
- 2-Amino-4-hydroxy-6-(erythro-1,2,3-trihydroxypropyl)dihydropteridine triphosphate + H2O → Dihydroneopterin monophosphate + H+ + Diphosphate in the cytosol. Dihydroneopterin triphosphate pyrophosphatase (EC 3.6.1.67), encoded by EcSMS35_0104 or EcSMS35_1321.
- Dihydroneopterin monophosphate + H2O → Dihydroneopterin + Phosphate in the cytosol. Dihydroneopterin monophosphate dephosphorylase (EC 3.6.1, 3.6.1.-), no gene assigned.
- Dihydroneopterin ⇌ 6-hydroxymethyl dihydropterin + Glycolaldehyde in the cytosol. dihydroneopterin aldolase reversible (EC 4.1.2.25), encoded by EcSMS35_3351.
- 6-hydroxymethyl dihydropterin + ATP → 6-hydroxymethyl-dihydropterin pyrophosphate + AMP + H+ in the cytosol. 6-hydroxymethyl-dihydropterin pyrophosphokinase (EC 2.7.6.3), encoded by EcSMS35_0153.
- Dihydroneopterin ⇌ Dihydromonapterin in the cytosol. Dihydroneopterin epimerase, encoded by EcSMS35_3351.
- Dihydromonapterin + H+ + NADPH → NADP+ + Tetrahydromonapterin in the cytosol. Dihydromonapterin reductase, encoded by EcSMS35_1592.
- GTP + 3 H2O → 2,5-Diamino-6-(ribosylamino)-4-(3H)-pyrimidinone 5'-phosphate + Formate + 2 H+ + Diphosphate in the cytosol. GTP cyclohydrolase II (25drapp) (EC 3.5.4.25), encoded by EcSMS35_1852.
- 2,5-Diamino-6-(ribosylamino)-4-(3H)-pyrimidinone 5'-phosphate + H2O + H+ → 5-Amino-6-(5'-phosphoribosylamino)uracil + Ammonium in the cytosol. diaminohydroxyphosphoribosylaminopryrimidine deaminase (25drapp) (EC 3.5.4.26), encoded by EcSMS35_0450.
- 5-Amino-6-(5'-phosphoribosylamino)uracil + H+ + NADPH → 5-Amino-6-(5'-phosphoribitylamino)uracil + NADP+ in the cytosol. 5-amino-6-(5-phosphoribosylamino)uracil reductase (EC 1.1.1.193), encoded by EcSMS35_0450.
- 5-Amino-6-(5'-phosphoribitylamino)uracil + H2O → 4-(1-D-Ribitylamino)-5-aminouracil + Phosphate in the cytosol. pyrimidine phosphatase (EC 3.1.3.-, 3.1.3.104), no gene assigned.
- ATP + GTP → AMP + Guanosine 3'-diphosphate 5'-triphosphate + H+ in the cytosol. GTP diphosphokinase (EC 2.7.6.5), encoded by EcSMS35_2922.
- Guanosine 3'-diphosphate 5'-triphosphate + H2O → GTP + Diphosphate in the cytosol. guanosine 3'-diphosphate 5'-triphosphate 3'-diphosphatase (EC 3.1.7.2), encoded by EcSMS35_3985.
- Guanosine 3'-diphosphate 5'-triphosphate + H2O → H+ + Phosphate + Guanosine 3',5'-bis(diphosphate) in the cytosol. guanosine-5'-triphosphate,3'-diphosphate diphosphatase (EC 3.6.1.11, 3.6.1.40), encoded by EcSMS35_4143.
- 4-Methyl-5-(2-hydroxyethyl)-thiazole + ATP → 4-Methyl-5-(2-phosphoethyl)-thiazole + ADP + H+ in the cytosol. hydroxyethylthiazole kinase (EC 2.7.1.50), encoded by EcSMS35_0960.
- 4-Amino-5-hydroxymethyl-2-methylpyrimidine + ATP → 4-Amino-2-methyl-5-phosphomethylpyrimidine + ADP + H+ in the cytosol. hydroxymethylpyrimidine kinase (ATP) (EC 2.7.1.49), encoded by EcSMS35_0961 or EcSMS35_2574.
- chorismate ⇌ Isochorismate in the cytosol. isochorismate synthase (EC 5.4.4.2), encoded by EcSMS35_2420.
- H2O + Isochorismate → 2,3-Dihydro-2,3-dihydroxybenzoate + Pyruvate in the cytosol. isochorismatase (EC 3.3.2.1), encoded by EcSMS35_0615.
- ATP + Lipoate → lipoyl-AMP + Diphosphate in the cytosol. Lipoate-ATP adenylate transferase (EC 2.7.7.63, 6.3.1.20), encoded by EcSMS35_4935.
- lipoyl-AMP → AMP + lipoate (protein bound) in the cytosol. Lipoyl-adenylate protein ligase, encoded by EcSMS35_4935.
- H+ + Octanoyl-ACP (n-C8:0ACP) → acyl carrier protein + octanoate (protein bound) in the cytosol. Lipoyl(octanoyl) transferase, encoded by EcSMS35_0650.
- S-Adenosyl-L-methionine + Malonyl-CoA → S-Adenosyl-L-homocysteine + malonyl-CoA methyl ester in the cytosol. Malonyl-CoA methyltransferase, encoded by EcSMS35_0800.
- H+ + Malonyl-[acyl-carrier protein] + malonyl-CoA methyl ester → CO2 + CoA + 3-Oxo-glutaryl-[acyl-carrier protein] methyl ester in the cytosol. 3-Oxo-glutaryl-[ACP] methyl ester synthase, encoded by EcSMS35_2036.
- H+ + NADPH + 3-Oxo-glutaryl-[acyl-carrier protein] methyl ester → 3-Hydroxyglutaryl-[acyl-carrier protein] methyl ester + NADP+ in the cytosol. 3-Oxo-glutaryl-[ACP] methyl ester reductase, encoded by EcSMS35_2034.
- 3-Hydroxyglutaryl-[acyl-carrier protein] methyl ester → Enoylglutaryl-[acyl-carrier protein] methyl ester + H2O in the cytosol. 3-Oxo-glutaryl-[ACP] methyl ester dehydratase (EC 4.2.1.59), encoded by EcSMS35_0191.
- Enoylglutaryl-[acyl-carrier protein] methyl ester + H+ + NADPH → Glutaryl-[acyl-carrier protein] methyl ester + NADP+ in the cytosol. Enoylglutaryl-[ACP] methyl ester reductase (EC 1.3.1.10), encoded by EcSMS35_1839.
- Glutaryl-[acyl-carrier protein] methyl ester + H+ + Malonyl-[acyl-carrier protein] → acyl carrier protein + CO2 + 3-Oxo-pimeloyl-[acyl-carrier protein] methyl ester in the cytosol. 3-Oxo-pimeloyl-[ACP] methyl ester synthase, encoded by EcSMS35_2480.
- H+ + NADPH + 3-Oxo-pimeloyl-[acyl-carrier protein] methyl ester → 3-Hydroxypimeloyl-[acyl-carrier protein] methyl ester + NADP+ in the cytosol. 3-Oxo-pimeloyl-[ACP] methyl ester reductase, encoded by EcSMS35_2034.
- 3-Hydroxypimeloyl-[acyl-carrier protein] methyl ester → Enoylpimeloyl-[acyl-carrier protein] methyl ester + H2O in the cytosol. 3-Oxo-pimeloyl-[ACP] methyl ester dehydratase (EC 4.2.1.59), encoded by EcSMS35_0191.
- Enoylpimeloyl-[acyl-carrier protein] methyl ester + H+ + NADPH → NADP+ + Pimeloyl-[acyl-carrier protein] methyl ester in the cytosol. Enoylpimeloyl-[ACP] methyl ester reductase (EC 1.3.1.10), encoded by EcSMS35_1839.
- H2O + Pimeloyl-[acyl-carrier protein] methyl ester → Methanol + Pimeloyl-[acyl-carrier protein] in the cytosol. Pimeloyl-[ACP] methyl ester esterase (EC 3.1.1.85), encoded by EcSMS35_3693.
- 3-Methyl-2-oxobutanoate + H2O + 5,10-Methylenetetrahydrofolate → 2-Dehydropantoate + 5,6,7,8-Tetrahydrofolate in the cytosol. 3-methyl-2-oxobutanoate hydroxymethyltransferase (EC 2.1.2.11), encoded by EcSMS35_0145.
- 2-Dehydropantoate + H+ + NADPH → NADP+ + (R)-Pantoate in the cytosol. 2-dehydropantoate 2-reductase (EC 1.1.1.169), encoded by EcSMS35_0461 or EcSMS35_4140.
- H2O + NAD+ → AMP + 2 H+ + NMN in the cytosol. NAD diphosphatase (EC 3.6.1.22, 3.6.1.9), encoded by EcSMS35_4444 or EcSMS35_2566.
- ATP + H+ + NMN → NAD+ + Diphosphate in the cytosol. nicotinamide-nucleotide adenylyltransferase (EC 2.7.7.1, 2.7.7.18), encoded by EcSMS35_4939 or EcSMS35_0659.
- H2O + NMN → Ammonium + Nicotinate D-ribonucleotide in the cytosol. nicotinamide-nucleotide amidase (EC 3.5.1.42), no gene assigned.
- H2O + NMN → H+ + Nicotinamide + alpha-D-Ribose 5-phosphate in the cytosol. NMN nucleosidase (EC 3.2.2.14), no gene assigned.
- H2O + Nicotinamide → Nicotinate + Ammonium in the cytosol. nicotinamidase (EC 3.5.1.19), encoded by EcSMS35_1423.
- ATP + NAD+ → ADP + H+ + NADP+ in the cytosol. NAD kinase (EC 2.7.1.23), encoded by EcSMS35_2767.
- H2O + NAD+ → ADPribose + H+ + Nicotinamide in the cytosol. NAD nucleosidase (EC 3.2.2.5, 3.2.2.6, 3.5.1.-), no gene assigned.
- H2O + NADP+ → NAD+ + Phosphate in the cytosol. NADP phosphatase (EC 3.1.3.-, 3.1.3.1, 3.1.3.2), no gene assigned.
- ATP + Deamino-NAD+ + Ammonium → AMP + H+ + NAD+ + Diphosphate in the cytosol. NAD synthase (nh3) (EC 6.3.1.5, 6.3.5.1), encoded by EcSMS35_1451.
- ATP + H+ + octanoate (n-C8:0) → AMP + octanoate (protein bound) + Diphosphate in the cytosol. Octanoate non-lipoylated apo domain ligase, encoded by EcSMS35_4935.
- ATP + Thiamin → ADP + H+ + Thiamin monophosphate in the cytosol. thiamine kinase (EC 2.7.1.89), encoded by EcSMS35_2020.
- S-Adenosyl-L-methionine + NADPH + L-Tyrosine → p-Cresol + 5'-Deoxyadenosine + dehydroglycine + H+ + L-Methionine + NADP+ in the cytosol. tyrosine lyase (EC 4.1.99.19), encoded by EcSMS35_4438.
- d-biotin d-sulfoxide + H+ + NADH → Biotin + H2O + NAD+ in the cytosol. Biotin sulfoxide reductase, encoded by EcSMS35_3871.
- H2O + NMN → Phosphate + N-Ribosylnicotinamide in the extracellular space. nmn hydrolysis (EC 3.1.3.-, 3.1.3.5), encoded by EcSMS35_2894.
- ATP + N-Ribosylnicotinamide → ADP + H+ + NMN in the cytosol. ribosylnicotinamide kinase (EC 2.7.1.22), encoded by EcSMS35_4939.
- d-biotin d-sulfoxide + H+ + NADPH → Biotin + H2O + NADP+ in the cytosol. Biotin sulfoxide reductase (EC 1.-.-.-), encoded by EcSMS35_3871.
- 2-Demethylmenaquinone 8 + S-Adenosyl-L-methionine → S-Adenosyl-L-homocysteine + H+ + Menaquinone 8 in the cytosol. S-adenosylmethione:2-demethylmenaquinone methyltransferase, encoded by EcSMS35_4216.
- L-Aspartate + Menaquinone 8 → H+ + Iminoaspartate + Menaquinol 8 in the cytosol. L-aspartate oxidase, encoded by EcSMS35_2728.